One subsystem of 1316408.3 (emmamglass/PATHGENN), a genome-scale metabolic model of Streptococcus sp. HSISM1: 5 reactions and 7 genes.
The model file names no subsystems; reactions are grouped by the subsystem or pathway that their identifiers have in BiGG, VMH, KEGG or MetaCyc, so a group may be only a fragment of its pathway.
The model names genes by KEGG entries, such as scf:Spaf_0806. These are probably homologs, not this organism's own genes.

- R-S-Cysteinylglycine + H2O ⇌ R-S-Alanine + Glycine in the cytosol. Cytosol Aminopeptidase (EC 3.4.11.1, 3.4.11.2, 3.4.11.23), encoded by scf:Spaf_0806.
- Cys-Gly + H2O ⇌ Glycine + L-Cysteine in the cytosol. L-cysteinylglycine dipeptidase (EC 3.4.11.1, 3.4.11.2, 3.4.11.23), encoded by scf:Spaf_0806.
- L-Cysteine + ATP + L-Glutamate → gamma-Glutamylcysteine + ADP + Phosphate + H+ in the cytosol. Gamma-Glutamylcysteine Synthetase (EC 6.3.2.2), encoded by sgy:Sgly_0924 or sig:N596_09060.
- Oxidized glutathione + NADPH + H+ ⇌ NADP + 2 GSH in the cytosol. Glutathione Reductase (Nadph) (EC 1.6.4.2, 1.8.1.7), encoded by scp:HMPREF0833_10871 or llm:llmg_2331.
- H2O2 + 2 GSH → 2 H2O + Oxidized glutathione in the cytosol. GLUTATHIONE PEROXIDASE 6 (EC 1.11.1.9), encoded by scf:Spaf_1379 or muh:HYN43_023660.

Genes: sgy:Sgly_0924, sig:N596_09060, scf:Spaf_0806, scp:HMPREF0833_10871, llm:llmg_2331, scf:Spaf_1379, muh:HYN43_023660

Subsystem: Glutathione metabolism